D-Glutamine and D-glutamate metabolism in an organism or community that the file does not name
Subsystem of TBhypo3463_SEED_model (joshamilton/Hamilton_acI_2017), a genome-scale metabolic model of an organism or community that the file does not name. It holds 3 reactions and 4 genes.
The model file names no subsystems; reactions are grouped by the subsystem or pathway that their identifiers have in BiGG, VMH, KEGG or MetaCyc, so a group may be only a fragment of its pathway.

- L-Glutamate <=> D-Glutamate in the cytosol_0. L-Glutamate racemase (EC 5.1.1.3), encoded by TBhypo3463_CDS_1416.
- UDP-N-acetylmuramoyl-L-alanine + D-Glutamate + ATP => H+ + Phosphate + UDP-N-acetylmuramoyl-L-alanyl-D-glutamate + ADP in the cytosol_0. UDP-N-acetylmuramoyl-L-alanine:D-glutamate ligase(ADP-forming) (EC 6.3.2.9), encoded by TBhypo3463_CDS_1401.
- UDP-MurNAc + ATP + L-Alanine => UDP-N-acetylmuramoyl-L-alanine + H+ + Phosphate + ADP in the cytosol_0. UDP-N-acetylmuramate:L-alanine ligase (ADP-forming) (EC 6.3.2.8), encoded by TBhypo3463_CDS_1404 or TBhypo3463_CDS_2272.